Fructose and mannose metabolism in Vibrio parahaemolyticus RIMD 2210633
Subsystem of KBase model GCF_000196095.1, a genome-scale metabolic model of Vibrio parahaemolyticus RIMD 2210633. It holds 3 reactions and 3 genes.
The model file names no subsystems; reactions are grouped by the subsystem or pathway that their identifiers have in BiGG, VMH, KEGG or MetaCyc, so a group may be only a fragment of its pathway.

1. ATP:D-fructose-1-phosphate 6-phosphotransferase, EC 2.7.1.56
   ATP + D-fructose-1-phosphate <=> ADP + H+ + D-fructose-1,6-bisphosphate  (cytosol)
   Genes: pfkB

2. D-Fructose 1-phosphate D-glyceraldehyde-3-phosphate-lyase, EC 4.1.2.13
   D-fructose-1-phosphate <=> Glycerone-phosphate + D-Glyceraldehyde  (cytosol)
   Genes: fbaA

3. D-Mannose 6-phosphate 1,6-phosphomutase, EC 5.4.2.8
   D-mannose-6-phosphate <=> D-Mannose1-phosphate  (cytosol)
   Genes: VP_RS17780

Genes: pfkB, fbaA, VP_RS17780